997879.7 (emmamglass/PATHGENN): Reactions with no subsystem
Organism: Bacteroides fragilis CL03T12C07
106 reactions and 204 genes.
The model names genes by KEGG entries, such as bic:LMTR13_10810. These are probably homologs, not this organism's own genes.

1. dTDPglucose 4-epimerase (rxn32605_c), EC 5.1.3.2
   dTDPglucose ⇌ dTDP-galactose  (cytosol)
   Genes: bic:LMTR13_10810 or dsx:GD604_01460 or thin:CRN91_03465 or fcr:HYN56_01755 or mana:MAMMFC1_02327 or bvs:BARVI_07710 or bfg:BF638R_0782 or esr:ES1_22690 or bfr:BF2592

2. Alpha-Amylase, Amy3, Putative / 1,4-Alpha-D-Glucan Glucanohydrolase, Putative (rxn31228_c), EC 3.2.1.1
   Starch ⇌ Dextrin  (cytosol)
   Genes: bfr:BF1000 or bfr:BF3209 or gct:GC56T3_2854

3. N-Acetylmuramoyl-Ala amidohydrolase (rxn02875_c), EC 3.5.1.28
   N-Acetylmuramoyl-Ala + H2O ⇌ N-Acetyl-D-muramoate + L-Alanine  (cytosol)
   Genes: ssr:SALIVB_1124 or hals:D7D81_17375 or agd:FRZ59_04470 or acl:ACL_0268 or bfs:BF9343_3263 or cth:Cthe_0605 or lys:LBYS11_15145 or bvu:BVU_2673 or aap:NT05HA_0610 or afla:FHG64_01435 or bfr:BF3823 or asm:MOUSESFB_0218 or bfg:BF638R_3632 or aso:SFBmNL_00249 or bst:GYO_0252 or bfs:BF9343_2698 or btm:MC28_4469

4. Protein biosynthesis (protein_rxn)
   0.5 L-Alanine + 0.25 L-Arginine + 0.5 L-Asparagine + 0.5 L-Aspartate + 0.05 L-Cysteine + 0.25 L-Glutamine + 0.5 L-Glutamate + 0.5 Glycine + 0.05 L-Histidine + 0.5 L-Isoleucine + 0.5 L-Leucine + 0.5 L-Lysine + 0.25 L-Methionine + 0.5 L-Phenylalanine + 0.25 L-Proline + 0.5 L-Serine + 0.5 L-Threonine + 0.05 L-Tryptophan + 0.25 L-Tyrosine + 0.5 L-Valine + H2O + 20 ATP → Protein biosynthesis + 20 ADP + 20 Phosphate  (cytosol)

5. Biomass Reaction (biomass_GmNeg)
   0.4 Protein biosynthesis + 0.15 RNA transcription + 0.05 DNA replication + 0.05 Lipid + 0.2 Cofactor Pool + 20 H2O + 20 ATP → Biomass + 20 ADP + 20 Phosphate  (cytosol)

6. (FeFe)-hydrogenase (rxn35454_c), EC 1.12.7.2, 1.12.99.-
   2 Reducedferredoxin + 2 H+ ⇌ 2 Oxidizedferredoxin + H2  (cytosol)
   Genes: ctc:CTC_02417 or mfo:Metfor_0144 or atm:ANT_22050

7. 2-oxoglutarate synthase (rxn31312_c), EC 1.2.7.3
   CO2 + H+ + Succinyl-CoA + Reducedferredoxin ⇌ CoA + 2-Oxoglutarate + Oxidizedferredoxin  (cytosol)
   Genes: bfr:BF1648 or phy:AJ81_02945 or bfr:BF1649 or bfr:BF1645 or cex:CSE_02150 or bfr:BF1646 or bfr:BF4441 or bfr:BF4440

8. rxn41598_c, EC 1.18.6.2
   40 H2O + 40 ATP + N2 + 12 Reduced-ferredoxins ⇌ 40 ADP + 40 Phosphate + 2 NH3 + 26 H+ + 3 H2 + 12 Oxidized-ferredoxins  (cytosol)

9. Cytochrome C Oxidase (rxn33884_c), EC 1.7.2.1, 1.9.3.1
   O2 + 4 Cytochrome c2+ + 4 H+ ⇌ 4 Cytochrome c3+ + 2 H2O  (cytosol)
   Genes: buz:AYM40_01460 or bgo:BM43_1044 or bue:BRPE67_ACDS02010 or bul:BW21_3430 or hhy:Halhy_4875

10. Hydrogen Sulfide Nadp Oxidoreductase (rxn31408_c)
   H2S + 3 H2O + NADP ⇌ NADPH + Sulfite + 5 H+  (cytosol)
   Genes: azc:AZC_1828 or hhf:E2K99_05315 or rpc:RPC_0660 or mej:Q7A_2000

11. O3-Acetyl-L-serine acetate-lyase (adding hydrogen sulfide) (rxn33241_c), EC 2.5.1.47, 2.5.1.49
   O-Acetyl-L-serine + H2S2O3 + trdrd ⇌ Acetate + H+ + Sulfite + L-Cysteine + trdox  (cytosol)
   Genes: bfs:BF9343_0873 or pfla:Pflav_073950 or bfs:BF9343_4247 or bfr:BF1406 or bfr:BF3545 or bfs:BF9343_3165 or ccel:CCDG5_1697

12. Purine-Nucleoside:Phosphate Ribosyltransferase (rxn01684_c), EC 2.4.2.1
   Purine + Ribose 1-phosphate → Nebularine + Phosphate  (cytosol)
   Genes: bfr:BF3453

13. 2-Propyn-1-al:NAD+ oxidoreductase (rxn32956_c), EC 1.2.1.3
   2-Propyn-1-al + H2O + NAD ⇌ Propynoate + NADH + 2 H+  (cytosol)
   Genes: sld:T261_0279

14. Histidinol dehydrogenase (rxn28381_c), EC 1.1.1.23
   H2O + 2 NAD + L-Histidinol ⇌ 2 NADH + 3 H+ + L-Histidine  (cytosol)
   Genes: tpi:TREPR_3204 or bfb:VU15_13630

15. Pled (rxn26310_c), EC 2.7.7.65
   2 GTP ⇌ cdiGMP + 2 PPi + 2 H+  (cytosol)
   Genes: mfz:AOB57_012800 or sua:Saut_1873 or kst:KSMBR1_1896 or fln:FLA_1421 or smiz:4412673_01428 or tjr:TherJR_1765 or nap:C3L23_00405 or caby:Cabys_1654 or mpc:Mar181_1915 or stha:NCTC11429_05170 or pep:AQ505_20000 or mai:MICA_2186 or pcm:AY601_2202 or gba:J421_2715 or sbx:CA265_01480 or jaz:YQ44_17620 or pek:FFJ24_001360

16. Phosphodiesterase (Misleading) (rxn26073_c), EC 3.1.4.52
   H2O + cdiGMP ⇌ 5'-Phosphoguanylyl(3'->5')guanosine + H+  (cytosol)
   Genes: vqi:CCZ37_04540

17. Cyanoglycoside glucohydrolase (rxn32425_c), EC 3.2.1.21
   Cyanoglycoside + H2O ⇌ Cyanohydrin + D-Glucose  (cytosol)
   Genes: bis:DXK01_002960 or bfr:BF4372 or bfs:BF9343_2818 or bfg:BF638R_0824 or bfb:VU15_03990 or bfb:VU15_03505 or ttu:TERTU_3750 or salh:HMF8227_00894 or bfb:VU15_01260 or bfr:BF3064 or dun:FDZ78_00815 or bfb:VU15_00975

18. B-Galactosidase (rxn29965_c), EC 3.2.1.108, 3.2.1.23
   D-Glucose + Galactose → LACT + H2O  (cytosol)
   Genes: bfs:BF9343_0156 or bfb:VU15_01205 or pgs:CPT03_12245 or grc:GI584_08315 or bfb:VU15_15075 or bcac:CGC64_03275 or bfb:VU15_21445 or lrs:PX52LOC_03356 or pmw:B2K_29645 or alus:STSP2_02465 or ttj:TTHB032 or luo:HHL09_23130 or alus:STSP2_02529 or vbl:L21SP4_02132 or ttf:THTE_2820 or alus:STSP2_02551 or bfs:BF9343_1733 or bfb:VU15_13905 or bfb:VU15_03950 or bfs:BF9343_1591 or ctx:Clo1313_2861 or fgl:EM308_03155 or tsc:TSC_c19250 or bfb:VU15_03025

19. Fructokinase (rxn33497_c), EC 2.7.1.1, 2.7.1.4
   ATP + D-Fructose ⇌ ADP + H+ + D-fructose-6-phosphate  (cytosol)
   Genes: bfr:BF3340 or bfr:BF2523 or bme:BMEI1779 or bfs:BF9343_0135

20. 4-amino-4-deoxy-alpha-L-arabinopyranosyl ditrans,octacis-undecaprenyl phosphate:KDO2-lipid A 4-amino-4-deoxy-alpha-L-arabinopyranosyltransferase (rxn16623_c), EC 2.4.2.43
   kdo2-lipid a + Undecaprenyl phosphate alpha-L-Ara4N ⇌ alpha-Kdo-(2->4)-alpha-Kdo-(2->6)-[4-P-L-Ara4N]-lipid A + (2Z,6Z,10Z,14Z,18Z,22Z,26Z,30Z,34E,38E)-3,7,11,15,19,23,27,31,35,39,43-undecamethyltetratetraconta-2,6,10,14,18,22,26,30,34,38,42-undecaen-1-yl phosphate  (cytosol)
   Genes: alm:AO498_13515 or dsa:Desal_2867 or oaq:DZC78_05535

21. Undecaprenyl Phosphate-Alpha-L-Ara4N Transferase (rxn22826_c), EC 2.4.2.43
   Lipid IV(A) + Undecaprenyl phosphate alpha-L-Ara4N ⇌ Lipid IIA + (2Z,6Z,10Z,14Z,18Z,22Z,26Z,30Z,34E,38E)-3,7,11,15,19,23,27,31,35,39,43-undecamethyltetratetraconta-2,6,10,14,18,22,26,30,34,38,42-undecaen-1-yl phosphate  (cytosol)
   Genes: alm:AO498_13515 or dsa:Desal_2867 or oaq:DZC78_05535

22. Undecaprenyl Phosphate-Alpha-L-Ara4N Transferase (rxn22827_c), EC 2.4.2.43
   kdo2-lipid iva + Undecaprenyl phosphate alpha-L-Ara4N ⇌ 4'-alpha-L-Ara4N-alpha-KDO-(2->4)-alpha-KDO-(2->6)-lipid IVA + (2Z,6Z,10Z,14Z,18Z,22Z,26Z,30Z,34E,38E)-3,7,11,15,19,23,27,31,35,39,43-undecamethyltetratetraconta-2,6,10,14,18,22,26,30,34,38,42-undecaen-1-yl phosphate  (cytosol)
   Genes: alm:AO498_13515 or dsa:Desal_2867 or oaq:DZC78_05535

23. UDP-glucose:ditrans,octacis-undecaprenyl-phosphate glucose phosphotransferase (rxn16485_c), EC 2.7.8.31
   (2Z,6Z,10Z,14Z,18Z,22Z,26Z,30Z,34E,38E)-3,7,11,15,19,23,27,31,35,39,43-undecamethyltetratetraconta-2,6,10,14,18,22,26,30,34,38,42-undecaen-1-yl phosphate + UDP-glucose ⇌ alpha-D-Glucopyranosyl-diphospho-ditrans,octacis-undecaprenol + UMP  (cytosol)
   Genes: met:M446_4990 or btho:Btheta7330_02882 or bfs:BF9343_2695 or bic:LMTR13_09660

24. ATP:adenylylsulfate 3'-phosphotransferase (rxn03372_c), EC 2.7.1.25
   Adenylylselenate + ATP ⇌ 3'-Phosphoadenylylselenate + ADP + H+  (cytosol)
   Genes: aol:S58_11700 or fer:FNB15_04195 or taz:TREAZ_1731 or alus:STSP2_00020 or bfg:BF638R_1678 or bbt:BBta_6984 or rpb:RPB_1042

25. Melibiose Galactohydrolase (Glc-A) (rxn34775_c)
   H2O + Melibiose ⇌ Galactose + ALPHA-D-GLUCOSE  (cytosol)
   Genes: bfg:BF638R_1499 or bfs:BF9343_0230 or bfr:BF0550 or bfg:BF638R_4272

26. 4-O-beta-D-mannopyranosyl-D-glucopyranose:phosphate alpha-D-mannosyltransferase (rxn16788_c), EC 2.4.1.281
   D-Mannose1-phosphate + ALPHA-D-GLUCOSE → (Glc)1 (Man)1 + Phosphate  (cytosol)
   Genes: rmr:Rmar_2440 or bfs:BF9343_0737

27. 2-dehydro-L-idonate:NADP+ 5-oxidoreductase (rxn15833_c), EC 1.1.1.274
   2-Dehydro-D-galactonate + NADP ⇌ 2,5-diketo-D-gluconate + NADPH + H+  (cytosol)
   Genes: fpal:HYN49_00345 or asg:FB03_06435 or bfg:BF638R_2183

28. Os03g0599800 protein (rxn21936_c), EC 5.4.99.30
   UDP-L-arabinofuranose ⇌ UDP-L-arabinose  (cytosol)
   Genes: bfs:BF9343_1302 or agv:OJF2_40660

29. ATP:N-acetyl-D-glucosamine 1-phosphotransferase (rxn15882_c), EC 2.7.1.162
   ATP + N-Acetyl-beta-D-glucosamine ⇌ 2-acetamido-2-deoxy-1-O-phosphonato-alpha-D-glucopyranose + ADP + H+  (cytosol)
   Genes: rva:Rvan_3095

30. ATP:N-acetyl-D-hexosamine 1-phosphotransferase (rxn15880_c), EC 2.7.1.162
   N-Acetyl-D-hexosamine + ATP ⇌ 2-acetamido-2-deoxy-1-O-phosphonato-alpha-D-glucopyranose + ADP + H+  (cytosol)
   Genes: blm:BLLJ_1622

31. [enzyme]-S-sulfanylcysteine:tRNA-uridine sulfurtransferase(ATP-hydrolysing) (rxn14132_c), EC 2.8.1.4
   tRNA uridine + C15812 + ATP ⇌ tRNA containing s2U + C15811 + PPi + AMP  (cytosol)
   Genes: bfs:BF9343_3675 or bfs:BF9343_1277 or bfs:BF9343_0172

32. Udp-Glucose:1,2-Diacyl-3-O-(Alpha-D-Glucopyranosyl)-Sn-Glycerol (1->2) Glucosyltransferase (rxn06869_c), EC 2.4.1.208
   1,2-Diacyl-3-O-(alpha-D-glucopyranosyl)-sn-glycerol + UDP-glucose ⇌ Glcalpha1->2Glcalpha1->3acyl2Gro + UDP  (cytosol)
   Genes: ddh:Desde_0687

33. R05659 (rxn15544_c)
   2-Inosose → D-2,3-Diketo 4-deoxy-epi-inositol + H2O  (cytosol)
   Genes: tez:BKM78_09430

34. tRNA containing 5-carboxymethylaminomethyl-2-thiouridine:oxygenoxidoreductase (rxn13976_c), EC 1.5.3.-
   tRNA containing cnm5s2U + H2O + O2 ⇌ tRNA containing 5-aminomethyl-2-thiouridine + H2O2 + Glyoxalate  (cytosol)
   Genes: shd:SUTH_02364

35. S-adenosyl-L-methionine:tRNA 5-methylaminomethyl-2-thiouridinemethyltransferase (rxn14216_c), EC 2.1.1.61
   tRNA containing 5-aminomethyl-2-thiouridine + S-Adenosyl-L-methionine ⇌ tRNA containing 5-methylaminomethyl-2-thiouridylate + S-Adenosyl-homocysteine + H+  (cytosol)
   Genes: shd:SUTH_02364

36. 3'(2'),5'-BISPHOSPHATE-NUCLEOTIDASE-RXN (rxn32810_c), EC 3.1.3.7
   H2O + Adenosine 3-5-bisphosphate → Phosphate + AMP  (cytosol)
   Genes: dat:HRM2_10850 or bfr:BF3900 or kst:KSMBR1_2007 or bfr:BF1665

37. Monocarboxylic acid amide amidohydrolase (rxn06522_c), EC 3.5.1.4
   Monocarboxylic acid amide + H2O ⇌ NH3 + Carboxylic acid  (cytosol)
   Genes: lagg:B0E33_10030 or vei:Veis_0353

38. (S)-2-Acetolactate pyruvate-lyase (carboxylating) (rxn34626_c), EC 2.2.1.6
   2-Hydroxyethyl-ThPP + Pyruvate ⇌ (2S)-2-hydroxy-2-methyl-3-oxobutanoate + TPP  (cytosol)
   Genes: bfr:BF3761 or bfr:BF3762

39. (S)-2-Aceto-2-hydroxybutanoate pyruvate-lyase (carboxylating) (rxn31792_c), EC 2.2.1.6
   2-Oxobutyrate + 2-Hydroxyethyl-ThPP ⇌ 2-Aceto-2-hydroxybutanoate + TPP  (cytosol)
   Genes: bfr:BF3761 or bfr:BF3762

40. 2-Acetolactate pyruvate-lyase (carboxylating) (rxn33391_c), EC 2.2.1.6
   Pyruvate + 2-Hydroxyethyl-ThPP ⇌ TPP + ALCTT  (cytosol)
   Genes: bfr:BF3761 or bfr:BF3762

41. Udp Glucose Nad 6 Oxidoreductase (rxn31394_c)
   H2O + NAD + UDP-glucose → NADH + 4 H+ + UDPglucuronate  (cytosol)
   Genes: bdo:EL88_07850 or parc:CI960_11525 or dys:G7050_10735 or bfg:BF638R_0778 or bfr:BF2297 or pro:HMPREF0669_00520

42. Alpha-D-Glucuronate:N-Acetyl-Beta-D-Galactosaminyl-(1->4)-Beta-D-Glucuronosyl-Proteoglycan 3-Beta-Glucuronosyltransferase (rxn07241_c), EC 2.4.1.226
   N-Acetyl-beta-D-galactosaminyl-(1->4)-beta-D- glucuronosylproteoglycan + UDPglucuronate ⇌ beta-D-Glucuronosyl-(1->3)-N-acetyl-beta-D-galactosaminyl-(1->4)- beta-D-glucuronosylproteoglycan + UDP  (cytosol)
   Genes: this:HZT40_01820 or fbl:Fbal_0446 or ag:BAC00523 or this:HZT40_01845

43. UDP-N-acetyl-D-glucosamine:protein-O-beta-N-acetyl-D-glucosaminyl transferase (rxn16520_c), EC 2.4.1.255
   [Protein]-L-serine + UDP-N-acetylglucosamine ⇌ [Protein]-3-O-(N-acetyl-D-glucosaminyl)-L-serine + UDP  (cytosol)
   Genes: mana:MAMMFC1_02625 or pft:JBW_01759 or cyp:PCC8801_3267

44. Udp-N-Acetyl-D-Galactosamine:D-Glucuronyl-N-Acetyl-1,3-Beta-D-Galactosaminylproteoglycan Beta-1,4-N-Acetylgalactosaminyltransferase (rxn06741_c), EC 2.4.1.175
   D-Glucuronyl-N-acetyl-1,3-beta-D-galactosaminylproteoglycan + UDP-N-acetyl-D-galactosamine ⇌ N-Acetyl-beta-D-galactosaminyl-1,4-beta-D-glucuronyl-N-acetyl-1,3- beta-D-galactosaminylproteoglycan + UDP  (cytosol)
   Genes: this:HZT40_01820 or fbl:Fbal_0446 or ag:BAC00523 or this:HZT40_01845

45. glutathione-disulfide reductase (rxn34789_c), EC 1.8.1.7
   NADH + H+ + Oxidized glutathione ⇌ NAD + 2 GSH  (cytosol)
   Genes: llm:llmg_2331

46. rxn03282 (rxn03282_c), EC 1.1.1.1
   5beta-Cholestane-3alpha,7alpha,26-triol + NAD ⇌ NADH + H+ + 3alpha,7alpha-Dihydroxy-5beta-cholestan-26-al  (cytosol)
   Genes: bfr:BF1290

47. 3alpha,7alpha-Dihydroxy-5beta-cholestan-26-al:NAD+ oxidoreductase (rxn33557_c), EC 1.2.1.3
   3alpha,7alpha-Dihydroxy-5beta-cholestan-26-al + H2O + NAD ⇌ 3alpha,7alpha-Dihydroxy-5beta-cholestanate + NADH + 2 H+  (cytosol)
   Genes: sld:T261_0279

48. acetyl-CoA:phosphinothricin N-acetyltransferase (rxn15875_c), EC 2.3.1.183
   L-2-Amino-4-(hydroxymethylphosphinyl)butanoate + Acetyl-CoA ⇌ N-Acetylphinothricin + CoA + H+  (cytosol)
   Genes: mmw:Mmwyl1_0488

49. tRNA-guanine:queuine tRNA-ribosyltransferase (rxn06485_c), EC 2.4.2.29
   Base Q + tRNA guanine ⇌ tRNA queuine + Guanine  (cytosol)
   Genes: bfs:BF9343_2309 or psf:PSE_3210

50. 1.3.1.10-RXN (rxn37889_c), EC 1.3.1.104, 1.3.1.39
   Acyl-[acyl-carrier protein] + NADP ⇌ trans-2,3-Dehydroacyl-[acyl-carrier protein] + NADPH + H+  (cytosol)
   Genes: bfr:BF0972

51. Atp:L-Selenomethione S-Adenosyltransferase (rxn03264_c), EC 2.5.1.6
   H2O + ATP + Selenomethionine ⇌ Se-Adenosylselenomethionine + Phosphate + PPi + H+  (cytosol)
   Genes: bfr:BF0061

52. Cellobiose 2-epimerase (rxn15206_c), EC 5.1.3.11
   beta-Cellobiose ⇌ D-Glucosyl-D-mannose  (cytosol)
   Genes: bfs:BF9343_0739

53. CTP:tRNA cytidylyltransferase (rxn16221_c), EC 2.7.7.72
   tRNA with a 3' cytidine + CTP ⇌ tRNA with a 3' CC + PPi + H+  (cytosol)
   Genes: gfo:GFO_2283 or dba:Dbac_1254

54. ATP:tRNA adenylyltransferase (rxn16223_c), EC 2.7.7.72
   tRNA with a 3' CC + ATP ⇌ tRNA with a 3' CCA end + PPi + H+  (cytosol)
   Genes: gfo:GFO_2283 or dba:Dbac_1254

55. GDP-mannose:D-Glc-beta-(1->4)-Glc-alpha-1-diphospho-ditrans,octacis-undecaprenol 3-alpha-mannosyltransferase (rxn16581_c), EC 2.4.1.252
   D-Glc-beta-(1->4)-Glc-alpha-1-diphospho-ditrans,octacis-undecaprenol + GDP-mannose ⇌ D-Man-alpha-(1->3)-D-Glc-beta-(1->4)-D-Glc-alpha-1-diphospho-ditrans,octacis-undecaprenol + GDP  (cytosol)
   Genes: mmb:Mmol_1788

56. GDP-mannose:GlcA-beta-(1->2)-D-Man-alpha-(1->3)-D-Glc-beta-(1->4)-D-Glc-alpha-1-diphospho-ditrans,octacis-undecaprenol 4-beta-mannosyltransferase (rxn16582_c), EC 2.4.1.251
   D-GlcA-beta-(1->2)-D-Man-alpha-(1->3)-D-Glc-beta-(1->4)-D-Glc-alpha-1-diphospho-ditrans,octacis-undecaprenol + GDP-mannose ⇌ D-Man-beta-(1,4)- GlcA-beta-(1,2)-D-Man-alpha-(1,3)-D-Glc-beta-(1,4)-Glc-alpha-1-diphosphoundecaprenol + GDP  (cytosol)
   Genes: bvs:BARVI_07010 or noe:CLI64_13390

57. Fadh2:Nad+ Oxidoreductase (rxn08458_c), EC 1.5.1.37
   NADH + FAD + H+ ⇌ NAD + FADH2  (cytosol)
   Genes: psil:PMA3_18105

58. Reduced-Riboflavin:Nad+ Oxidoreductase (rxn08521_c), EC 1.5.1.30, 1.5.1.41
   NADH + 2 H+ + Riboflavin ⇌ Reduced riboflavin + NAD  (cytosol)
   Genes: psil:PMA3_18105

59. (5-L-Glutamyl)-Peptide:Se-Methylselenocysteine 5-Glutamyltransferase (rxn06817_c), EC 2.3.2.2
   Se-Methylselenocysteine + (5-L-Glutamyl)-peptide ⇌ 5-L-Glutamyl-Se-methylselenocysteine + Peptide  (cytosol)
   Genes: hpaz:K756_11830

60. gamma-glutamyltranspeptidase family protein (rxn31675_c), EC 2.3.2.2
   Leukotriene C4 + H2O ⇌ LTD4 + 2-Aminoglutaric acid  (cytosol)
   Genes: hpaz:K756_11830

61. Gamma Glutamyl Beta Aminopropiononitrile Amidohydrolase (rxn31443_c)
   2-Aminoglutaric acid + H+ + L-3-Cyanoalanine → gamma-Glutamyl-3-aminopropiononitrile + H2O + CO2  (cytosol)
   Genes: hpaz:K756_11830

62. Protein N6 Octanoyl Lysine Sulfur Sulfurtransferase (rxn31528_c)
   2 S + S-Adenosyl-L-methionine + Protein N6-(octanoyl)lysine ⇌ Protein N6-(lipoyl)lysine + L-Methionine + H+ + 5'-Deoxyadenosine  (cytosol)
   Genes: bfg:BF638R_0957

63. Dihydrolipoamide Dehydrogenase (rxn38078_c), EC 1.8.1.4
   Dihydrolipoamide + NAD ⇌ NADH + H+ + Lipoamide  (cytosol)
   Genes: bfr:BF1618 or bfr:BF0024

64. 3-Methyl-2-Oxobutanoate:Lipoamide Oxidoreductase(Decarboxylating And Acceptor-2-Methylpropanoylating) (rxn30541_c), EC 1.2.4.4
   Lipoamide + H+ + 3-Methyl-2-oxobutanoate → S-(2-Methylpropionyl)-dihydrolipoamide + CO2  (cytosol)
   Genes: bfs:BF9343_1555 or sta:STHERM_c19760

65. 2-oxoisovalerate dehydrogenase, putative / 3-methyl-2-oxobutanoate dehydrogenase, putative / branched-chain alpha-keto acid dehydrogenase E1 alpha subunit, putative (rxn31250_c), EC 1.2.4.4
   2-Oxo-3-methylvalerate + H+ + Lipoamide ⇌ S-(2-Methylbutanoyl)-dihydrolipoamide + CO2  (cytosol)
   Genes: bfs:BF9343_1555 or sta:STHERM_c19760

66. Glycodeoxycholate amidohydrolase (rxn03094_c), EC 3.5.1.24
   Glycodeoxycholate + H2O ⇌ Deoxycholate + Glycine  (cytosol)
   Genes: adp:NCTC12871_00060

67. Taurodeoxycholate amidohydrolase (rxn03095_c), EC 3.5.1.24
   Taurodeoxycholate + H2O ⇌ Taurine + Deoxycholate  (cytosol)
   Genes: adp:NCTC12871_00060

68. biotin carboxylase (rxn34708_c), EC 6.3.4.14
   Holo-[carboxylase] + ATP + H2CO3 ⇌ Carboxybiotin-carboxyl-carrier protein + ADP + Phosphate + H+  (cytosol)
   Genes: bfr:BF3529 or bfs:BF9343_1544

69. NADH:(quinone-acceptor) oxidoreductase (rxn06429_c), EC 1.6.5.2
   Vitamin K + NADH + H+ ⇌ Reduced Vitamin K + NAD  (cytosol)
   Genes: saci:Sinac_3880

70. Glucose 6-Phosphate Dehydrogenase (G6P-A) (rxn35355_c), EC 1.1.1.49
   NADP + 6-O-phosphonato-alpha-D-glucopyranose ⇌ NADPH + H+ + 6-phospho-D-glucono-1-5-lactone  (cytosol)
   Genes: bfr:BF1854

71. Nicotinate Nucleotide Pyrophosphate Phosphoribosyltransferase Carboxylating (rxn31437_c)
   3 Quinolinate + H+ + 5 PRPP → 13 CO + 6 PPi + 3 Nicotinate ribonucleotide  (cytosol)
   Genes: bfr:BF1469

72. Se-Adenosylselenohomocysteine hydrolase (rxn03378_c), EC 3.3.1.1
   Se-Adenosylselenohomocysteine + H2O ⇌ Selenohomocysteine + Adenosine  (cytosol)
   Genes: bfr:BF4468

73. Methanol Hydrogen Peroxide Oxidoreductase (rxn31397_c), EC 1.11.1.21, 1.11.1.6, 1.11.1.7
   H2O2 + Methanol → Formaldehyde + 2 H2O  (cytosol)
   Genes: bfr:BF1245

74. rxn02425 (rxn02425_c)
   H2O + L-methylmalonyl-CoA → CoA + H+ + Methylmalonate  (cytosol)
   Genes: spot:G6548_17045

75. Aconitate Hydratase, Glyoxysome (rxn35518_c), EC 4.2.1.3
   Citrate ⇌ Isocitrate  (cytosol)
   Genes: bfr:BF3755

76. 4-(phosphonooxy)threonine:NAD oxidoreductase (rxn11663_c), EC 1.1.1.262
   NAD + 4-(Phosphonooxy)-threonine → NADH + CO2 + 3-Amino-2-oxopropyl phosphate  (cytosol)
   Genes: bfr:BF1080

77. R05617_c (rxn31476_c)
   37 1-4-Dihydroxy-2-naphthoate + 14 Farnesylfarnesylgeraniol ⇌ 27 CO2 + 14 PPi + 135 H+ + 47 2dmmq7  (cytosol)
   Genes: bfr:BF3710

78. CDP-Diacylglycerol pyrophostatase (n-C14:0) (rxn08200_c), EC 3.6.1.26
   CDP-1,2-ditetradecanoylglycerol + H2O ⇌ 1,2-ditetradecanoyl-sn-glycerol 3-phosphate + CMP + H+  (cytosol)

79. 1-tetradecanoyl-sn-glycerol 3-phosphate O-acyltransferase (n-C14:0) (rxn08084_c), EC 2.3.1.51
   1-tetradecanoyl-sn-glycerol 3-phosphate + H+ + Myristoyl-ACP ⇌ 1,2-ditetradecanoyl-sn-glycerol 3-phosphate + ACP  (cytosol)

80. glycerol-3-phosphate acyltransferase (C14:0) (rxn08547_c), EC 2.3.1.15
   Glycerol-3-phosphate + Myristoyl-ACP ⇌ 1-tetradecanoyl-sn-glycerol 3-phosphate + ACP  (cytosol)

81. diacylglycerol kinase (n-C14:0) (rxn08295_c), EC 2.7.1.107
   ATP + 1,2-Diacyl-sn-glycerol ditetradecanoyl ⇌ ADP + 1,2-ditetradecanoyl-sn-glycerol 3-phosphate  (cytosol)

82. B-Ketoacyl Synthetase (Palmitate, N-C16:0) (rxn05291_c)
   14 NADPH + Acetyl-CoA + 20 H+ + 7 Malonyl-CoA → 6 H2O + 14 NADP + 8 CoA + 7 CO2 + Palmitate  (cytosol)

83. diacylglycerol kinase (n-C16:0) (rxn34879_c), EC 2.7.1.107
   1,2-Diacyl-sn-glycerol dihexadecanoyl + ATP ⇌ 1,2-dihexadecanoyl-sn-glycerol 3-phosphate + ADP  (cytosol)

84. CDP-Diacylglycerol pyrophostatase (n-C16:0) (rxn08202_c), EC 3.6.1.26
   CDP-1,2-dihexadecanoylglycerol + H2O ⇌ CMP + H+ + 1,2-dihexadecanoyl-sn-glycerol 3-phosphate  (cytosol)

85. palmitoyl-1-acylglycerol-3-phosphate O-acyltransferase (rxn10211_c), EC 2.3.1.51
   1-hexadecanoyl-sn-glycerol 3-phosphate + Palmitoyl-CoA ⇌ CoA + 1,2-dihexadecanoyl-sn-glycerol 3-phosphate  (cytosol)

86. Cofactor Pool (cofactor_rxn)
   0.005 Mn2+ + 0.005 Na+ + 0.005 Ca2+ + 0.005 K+ + 0.005 BIOT + 0.005 PAN + 0.005 Pyridoxol + 0.005 Folate + 0.005 Nicotinamide + 0.005 ABEE + 0.005 Riboflavin + 0.005 Thiamin + 0.005 Co2+ + 0.005 Mg + 0.005 Fe2+ + 0.005 Cl- + 0.005 Acetyl-CoA + 0.0005 CoA + 0.0005 FAD + 0.005 NAD + 0.005 NADH + 0.005 NADP + 0.005 NADPH + 0.005 ATP + 0.005 ADP + 0.5 Phosphate + 0.005 PPi + 0.005 GTP + 0.005 GDP → Cofactor Pool  (cytosol)

87. Sodium Pump (rxn18910_c), EC 3.6.3.9, 7.2.2.l
   2 K+ [extracellular] + H2O [extracellular] + ATP [cytosol] + 3 Na+ [extracellular] ⇌ ADP [cytosol] + Phosphate [cytosol] + H+ [cytosol] + 2 K+ [cytosol] + 3 Na+ [cytosol]

88. myristoyl-UDP-glucosyltransferase (monoglucosyl) (rxn10281_c)
   1,2-Diacyl-sn-glycerol ditetradecanoyl + UDP-glucose ⇌ Monoglucosyl-1,2 dimyristoylglycerol + UDP  (cytosol)

89. Lipid composition (lipid_rxn)
   0.005 Phosphatidylglycerophosphate dihexadecanoyl + 0.005 Diglucosyl-1,2 dimyristoylglycerol + 0.005 Phosphatidylglycerophosphate ditetradecanoyl + 0.005 Phosphatidylglycerol dioctadecanoyl + 0.005 Diglucosyl-1,2 dipalmitoylglycerol + 0.005 Monoglucosyl-1,2 dipalmitoylglycerol + 0.005 Monoglucosyl-1,2 dimyristoylglycerol → Lipid  (cytosol)

90. myristoyl-UDP-glucosyltransferase (diglucosyl) (rxn10272_c)
   UDP-glucose + Monoglucosyl-1,2 dimyristoylglycerol ⇌ UDP + Diglucosyl-1,2 dimyristoylglycerol  (cytosol)

91. DNA replication (dna_rxn)
   dATP + 0.5 dCTP + TTP + 0.5 dGTP + 4 ATP + H2O → DNA replication + 4 ADP + 4 Phosphate + PPi  (cytosol)

92. palmitoyl-UDP-glucosyltransferase (monoglucosyl) (rxn10280_c)
   UDP-glucose + 1,2-Diacyl-sn-glycerol dihexadecanoyl ⇌ UDP + Monoglucosyl-1,2 dipalmitoylglycerol  (cytosol)

93. palmitoyl-UDP-glucosyltransferase (diglucosyl) (rxn10271_c)
   Monoglucosyl-1,2 dipalmitoylglycerol + UDP-glucose ⇌ Diglucosyl-1,2 dipalmitoylglycerol + UDP  (cytosol)

94. RNA transcription (rna_rxn)
   0.5 CTP + 0.5 UTP + 2 ATP + 0.5 GTP + H2O → RNA transcription + 2 ADP + 2 Phosphate + PPi  (cytosol)

95. Fatty acid oxidation (octadecanoate) (rxn10106_c)
   8 NADH + PPi + AMP + 9 Acetyl-CoA + 9 H+ + 8 FADH2 → 8 H2O + ATP + 8 NAD + 9 CoA + 8 FAD + ocdca  (cytosol)

96. Lysophospholipase L1 (2-acylglycerophosphotidate, n-C18:0) (periplasm) (rxn08801_c), EC 3.1.1.5
   1-octadecanoyl-sn-glycerol 3-phosphate + H2O ⇌ ocdca + H+ + Glycerol-3-phosphate  (cytosol)

97. Phosphatidylglycerol synthase (n-C14:0) (rxn09109_c), EC 2.7.8.5
   Glycerol-3-phosphate + CDP-1,2-ditetradecanoylglycerol ⇌ Phosphatidylglycerophosphate ditetradecanoyl + CMP  (cytosol)

98. Diphosphate:Glycerol 1-Phosphotransferase (rxn00767_c), EC 2.7.1.79
   PPi + Glycerol ⇌ Phosphate + H+ + Glycerol-3-phosphate  (cytosol)

99. Glycerol-3-Phosphate: Acyl-Coa Acyltransferase (16:0) (rxn10202_c), EC 2.3.1.15
   H+ + Glycerol-3-phosphate + Palmitoyl-CoA ⇌ CoA + 1-hexadecanoyl-sn-glycerol 3-phosphate  (cytosol)

100. Phosphatidylglycerol synthase (n-C16:0) (rxn09111_c), EC 2.7.8.5
   Glycerol-3-phosphate + CDP-1,2-dihexadecanoylglycerol ⇌ CMP + Phosphatidylglycerophosphate dihexadecanoyl  (cytosol)

101. Phospholipase A2 (phosphatidate, n-C18:0) (periplasm) (rxn09149_c), EC 3.1.1.4
   1,2-dioctadecanoyl-sn-glycerol 3-phosphate + H2O ⇌ 2 H+ + ocdca + 1-octadecanoyl-sn-glycerol 3-phosphate  (cytosol)

102. protoporphyrinogen oxidase (anaerobic) (rxn09180_c), EC 1.3.3.4
   3 Fumarate + ProtoporphyrinogenIX ⇌ 3 Succinate + Protoporphyrin  (cytosol)

103. rxn40643_c, EC 1.14.14.47
   3 Reduced-flavodoxins + 4 O2 + 2 L-Arginine + 4 H+ ⇌ 2 NO + 3 Oxidized-flavodoxins + 4 H2O + 2 Citrulline  (cytosol)

104. Hydrogen selenide:NADP+ oxidoreductase (rxn06418_c), EC 1.8.1.2
   3 H2O + 3 NADPH + Selenide ⇌ 3 NADP + 10 H+ + Selenite  (cytosol)

105. cardiolipin synthase (periplasmic, n-C18:0) (rxn08231_c)
   2 Phosphatidylglycerol dioctadecanoyl ⇌ cardiolipin tetraoctadecanoyl + Glycerol  (cytosol)

106. cardiolipin hydrolase (periplasm, n-C18:0) (rxn08224_c)
   cardiolipin tetraoctadecanoyl + H2O ⇌ 1,2-dioctadecanoyl-sn-glycerol 3-phosphate + Phosphatidylglycerol dioctadecanoyl  (cytosol)